One subsystem of 2702.469 (emmamglass/bacterialvaginosis_interactions), a genome-scale metabolic model of Gardnerella vaginalis: 15 reactions and 15 genes.
The model file names no subsystems; reactions are grouped by the subsystem or pathway that their identifiers have in BiGG, VMH, KEGG or MetaCyc, so a group may be only a fragment of its pathway.
The model names genes by KEGG entries, such as vow:A9237_17550. These are probably homologs, not this organism's own genes.

1. L-Arogenate hydro-lyase (decarboxylating), EC 4.2.1.51, 4.2.1.91
   Pretyrosine + H+ → CO2 + L-Phenylalanine + H2O  (cytosol)
   Genes: vow:A9237_17550 or gvh:HMPREF9231_0415 or exm:U719_06275 or vbr:A6E01_16510 or bbay:A4V04_08065

2. Dahpsyn-Rxn.N, EC 2.5.1.54, 4.1.2.15
   D-Erythrose4-phosphate + H2O + Phosphoenolpyruvate → DAHP + Phosphate  (cytosol)
   Genes: gvg:HMPREF0421_20347

3. 3-Dehydroquinate-Synthase-Rxn.D, EC 4.2.3.4
   DAHP → Phosphate + 5-Dehydroquinate  (cytosol)
   Genes: gvg:HMPREF0421_21086

4. 3-DEHYDROQUINATE-DEHYDRATASE-RXN, EC 4.2.1.10
   5-Dehydroquinate ⇌ 3-Dehydroshikimate + H2O  (cytosol)
   Genes: gvh:HMPREF9231_0451

5. Shikimate 5-Dehydrogenase, EC 1.1.1.25, 1.1.1.282
   NADP + Shikimate ⇌ NADPH + H+ + 3-Dehydroshikimate  (cytosol)
   Genes: ptp:RCA23_c30470 or gvg:HMPREF0421_20764

6. ATP:shikimate 3-phosphotransferase, EC 2.7.1.71
   Shikimate + ATP ⇌ ADP + H+ + 3-phosphoshikimate  (cytosol)
   Genes: gvg:HMPREF0421_21086

7. 3-Phosphoshikimate 1-Carboxyvinyltransferase, EC 2.5.1.19
   Phosphoenolpyruvate + 3-phosphoshikimate → 5-O--1-Carboxyvinyl-3-phosphoshikimate + Phosphate  (cytosol)
   Genes: gvg:HMPREF0421_20573

8. Chorismate Synthase, EC 4.2.3.5
   5-O--1-Carboxyvinyl-3-phosphoshikimate → Phosphate + Chorismate  (cytosol)
   Genes: gvh:HMPREF9231_0449

9. Chorismate Mutase, EC 5.4.99.5
   Chorismate → Prephenate  (cytosol)
   Genes: gvh:HMPREF9231_1339 or gvh:HMPREF9231_0415

10. Prephenate Dehydratase, EC 4.2.1.51, 4.2.1.91
   H+ + Prephenate → Phenylpyruvate + H2O + CO2  (cytosol)
   Genes: vow:A9237_17550 or gvh:HMPREF9231_0415 or exm:U719_06275 or vbr:A6E01_16510 or bbay:A4V04_08065

11. Prephenate Dehydrogenase, EC 1.3.1.12
   NAD + Prephenate → p-hydroxyphenylpyruvate + NADH + CO2  (cytosol)
   Genes: gvg:HMPREF0421_21121

12. Chorismate Pyruvate-Lyase (Amino-Accepting; Anthranilate-Forming), EC 4.1.3.27
   NH3 + Chorismate → H2O + Pyruvate + H+ + Anthranilate  (cytosol)

13. ANPRT, EC 2.4.2.18
   Anthranilate + PRPP → N-5-phosphoribosyl-anthranilate + PPi + H+  (cytosol)
   Genes: daa:AKL17_1428

14. N-(5-Phospho-beta-D-ribosyl)anthranilate ketol-isomerase, EC 5.3.1.24
   N-5-phosphoribosyl-anthranilate ⇌ 1-(2-carboxyphenylamino)-1-deoxyribulose 5-phosphate  (cytosol)

15. 1-(2-Carboxyphenylamino)-1-Deoxy-D-Ribulose-5-Phosphate Carboxy-Lyase(Cyclizing), EC 4.1.1.48
   1-(2-carboxyphenylamino)-1-deoxyribulose 5-phosphate + H+ → Indoleglycerol phosphate + H2O + CO2  (cytosol)

Subsystem: Phenylalanine, tyrosine and tryptophan biosynthesis